A KEGG organism pathway
Organism: Corynebacterium diphtheriae HC04 (Prokaryotes > Bacteria > Actinomycetota > Corynebacterium)
Genes are placed on KEGG's reference pathway by orthology. The organism may not use every step.

## Interactions and regulation (reference wiring, genes placed by orthology)
  Key: -> activation, -| inhibition, => induced expression, =| repressed expression, --- binding, -+- dissociation, ..> indirect effect, -/- lost interaction, ... state change.
  Lipopolysaccharide is linked to the complex of CDHC04_0132 [wzt] + rfbA (relation type not given)
  Hemine is linked to the complex of hrtA + hrtB (relation type not given)
  Fe3+ is linked to the complex of CDHC04_0198 [afuC] + CDHC04_0199 [afuB] + CDHC04_0200 [afuA] (relation type not given)
  Molybdate is linked to the complex of CDHC04_0401 [modC] + molA (relation type not given)
  Maltose/Maltodextrin is linked to CDHC04_0442 [msmX] (relation type not given)
  Betaine/Choline/L-Proline is linked to the complex of opuBA + opuBB/opuBD + CDHC04_0117 [opuC] (relation type not given)
  Galactose oligosaccharide/Cyclomaltodextrin/Maltodextrin is linked to the complex of CDHC04_0442 [msmX] + CDHC04_0439 [ganQ] + CDHC04_0438 [ganP] + CDHC04_0437 [cycB] (relation type not given)
  Melibiose/Raffinose/Isomaltotriose is linked to CDHC04_0442 [msmX] (relation type not given)
  Mannitol/D-Sorbitol is linked to CDHC04_0442 [msmX] (relation type not given)
  D-Methionine is linked to the complex of metN + metI + metQ1/metQ2 (relation type not given)
  Sucrose/Maltose/alpha,alpha-Trehalose is linked to CDHC04_0442 [msmX] (relation type not given)
  Oligopeptide is linked to the complex of dppD + dppC + CDHC04_0871 [oppB] + CDHC04_0870 [oppA] (relation type not given)
  Cellobiose is linked to CDHC04_0442 [msmX] (relation type not given)
  alpha-1,5-L-Arabinobiose/alpha-1,5-L-Arabinotriose/alpha-1,5-L-Arabinotetraose is linked to CDHC04_0442 [msmX] (relation type not given)
  Chitobiose is linked to CDHC04_0442 [msmX] (relation type not given)
  Coelichelin/Fe-enterobactin is linked to the complex of frgD + frgA + frgC + frgB (relation type not given)
  D-Glucose/D-Mannose is linked to CDHC04_0442 [msmX] (relation type not given)
  Zinc cation/Manganese/Fe2+ is linked to the complex of iutB + iutD + iutC + iutA/iutE (relation type not given)
  Biotin is linked to the complex of bioN + bioM + bioY (relation type not given)
  Biotin is linked to the complex of CDHC04_0868 [ecfT]/CDHC04_2242 [ecfT] + bioY (relation type not given)

## Genes
  molA (CDHC04_0402): putative molybdate transport system solute-binding protein [K02020]
  CDHC04_0401: molybdate transport system permease protein [K02017; EC 7.3.2.5]
  CDHC04_0200: ABC transporter substrate-binding protein [K02012]
  CDHC04_0199: ABC transporter permease protein [K02011]
  CDHC04_0198: ABC transporter ATP-binding protein [K02010; EC 7.2.2.7]
  CDHC04_0117: putative secreted protein [K05845]
  opuBB (CDHC04_0062): choline transport system permease protein [K05846]
  opuBD (CDHC04_0063): choline transport system permease protein [K05846]
  opuBA (CDHC04_0064): choline transport system ATP-binding protein [K05847; EC 7.6.2.9]
  CDHC04_0442: putative sugar ABC transport syste ATP-binding protein [K10112; EC 7.5.2.-]
  CDHC04_0437: putative sugar-binding secreted protein [K15770]
  CDHC04_0438: putative sugar ABC transport system membrane protein [K15771]
  CDHC04_0439: putative sugar ABC transport system membrane protein [K15772]
  metQ1 (CDHC04_0517): D-methionine-binding lipoprotein [K02073]
  metQ2 (CDHC04_0518): D-methionine-binding lipoprotein [K02073]
  metI (CDHC04_0515): D-methionine transport system permease protein [K02072]
  metN (CDHC04_0516): methionine import ATP-binding protein [K02071]
  CDHC04_0870: putative peptide transport system secreted protein [K15580]
  CDHC04_0871: putative peptide transport system membrane protein [K15581]
  dppC (CDHC04_0872): putative peptide transport system membrane protein [K15582]
  dppD (CDHC04_0873): putative peptide ABC transport system ATP-binding protein [K10823, K15583]
  frgD (CDHC04_0976): iron-siderophore uptake system exported solute-binding component [K25286]
  frgA (CDHC04_0975): iron-siderophore uptake system transmembrane component [K23186]
  frgB (CDHC04_0974): iron-siderophore uptake system transmembrane component [K23187]
  frgC (CDHC04_0973): iron-siderophore uptake system ATP-binding component [K23188; EC 7.2.2.17, 7.2.2.-]
  iutA (CDHC04_0127): ABC-type iron uptake system periplasmic component [K11707]
  iutE (CDHC04_0131): ABC-type iron uptake system substrate-binding protein [K11707]
  iutC (CDHC04_0129): ABC-type iron uptake system membrane protein [K11708]
  iutD (CDHC04_0130): ABC-type iron uptake system membrane protein [K11709]
  iutB (CDHC04_0128): ABC-type iron uptake system ATP-binding protein [K11710; EC 7.2.2.5]
  bioY (CDHC04_1373): BioY family protein [K03523]
  bioN (CDHC04_1375): methionine ABC transport system permease protein [K16783]
  bioM (CDHC04_1374): methionine ABC transport system ATP-binding protein [K16784; EC 7.6.2.-]
  CDHC04_0868: ABC transporter permease protein [K16785]
  CDHC04_2242: putative integral membrane transport protein [K16785]
  rfbA (CDHC04_0133): O-antigen export system permease protein rfbA [K09690]
  CDHC04_0132: ABC transporter ATP-binding protein [K09691; EC 7.5.2.14]
  hrtB (CDHC04_2229): ABC transporter system involved in hemin toxicity inner membrane protein [K09813]
  hrtA (CDHC04_2228): ABC transporter system involved in hemin toxicity ATP-binding protein [K09814; EC 7.6.2.-]
  CDHC04_0056: putative membrane protein [K20491]
  CDHC04_0057: ABC transporter ATP-binding protein [K20490]
  ftsX (CDHC04_0676): cell division protein FtsX [K09811]
  ftsE (CDHC04_0675): cell division ATP-binding protein [K09812]
  cdtP (CDHC04_2074): ABC transport protein ATP-binding/permease protein [K14698; EC 7.-.-.-]
  cdtQ (CDHC04_2073): ABC transport protein ATP-binding/permease protein [K14699; EC 7.-.-.-]
  CDHC04_1790: ABC transporter ATP-binding protein [K16012]
  CDHC04_1789: ABC transporter ATP-binding protein [K16013]

The pathway described above: ABC transporters - Corynebacterium diphtheriae HC04
KEGG pathway cda02010
Class: Environmental Information Processing > Membrane transport
